Cardiolipin Biosynthesis CL(14:0/i-16:0/22:0/23:0) (SMP0278048)

Organism: Mus musculus
Category: Metabolite Pathway / Metabolic

Description:
Cardiolipin (CL) is an important component of the inner mitochondrial membrane where it constitutes about 20% of the total lipid composition. It is essential for the optimal function of numerous enzymes that are involved in mitochondrial energy metabolism (Wikipedia). Cardiolipin biosynthesis occurs mainly in the mitochondria, but there also exists an alternative synthesis route for CDP-diacylglycerol that takes place in the endoplasmic reticulum. This second route may supplement this pathway. All membrane-localized enzymes are coloured dark green in the image. First, dihydroxyacetone phosphate (or glycerone phosphate) from glycolysis is used by the cytosolic enzyme glycerol-3-phosphate dehydrogenase [NAD(+)] to synthesize sn-glycerol 3-phosphate. Second, the mitochondrial outer membrane enzyme glycerol-3-phosphate acyltransferase esterifies an acyl-group to the sn-1 position of sn-glycerol 3-phosphate to form 1-acyl-sn-glycerol 3-phosphate (lysophosphatidic acid or LPA). Third, the enzyme 1-acyl-sn-glycerol-3-phosphate acyltransferase converts LPA into phosphatidic acid (PA or 1,2-diacyl-sn-glycerol 3-phosphate) by esterifying an acyl-group to the sn-2 position of the glycerol backbone. PA is then transferred to the inner mitochondrial membrane to continue cardiolipin synthesis. Fourth, magnesium-dependent phosphatidate cytidylyltransferase catalyzes the conversion of PA into CDP-diacylglycerol. Fifth, CDP-diacylglycerol--glycerol-3-phosphate 3-phosphatidyltransferase synthesizes phosphatidylglycerophosphate (PGP). Sixth, phosphatidylglycerophosphatase and protein-tyrosine phosphatase dephosphorylates PGP to form phosphatidylglycerol (PG). Last, cardiolipin synthase catalyzes the synthesis of cardiolipin by transferring a phosphatidyl group from a second CDP-diacylglycerol to PG. It requires a divalent metal cation cofactor.

References:
PMID 3027100, PMID 3755721, PMID 3015943, PMID 1721057, PMID 16682971, PMID 16141072